Streptomycin biosynthesis in an organism or community that the file does not name
Subsystem of gapfilled_cpd00017_c0 (C-CoMP-STC/GEM-mit1002), a genome-scale metabolic model of an organism or community that the file does not name. It holds 6 reactions and 7 genes.
The model file names no subsystems; reactions are grouped by the subsystem or pathway that their identifiers have in BiGG, VMH, KEGG or MetaCyc, so a group may be only a fragment of its pathway.

reaction | equation | compartment | EC | gene rule | PMID
dTTP:alpha-D-glucose-1-phosphate thymidylyltransferase | Glucose-1-phosphate + TTP -> PPi + dTDPglucose | cytosol | 2.7.7.24 | 3444 | -
dTDPglucose 4,6-hydro-lyase | dTDPglucose -> H2O + dTDP-4-oxo-6-deoxy-D-glucose | cytosol | 4.2.1.46 | 2737 or 3441 | -
dTDP-4-dehydro-6-deoxy-D-glucose 3,5-epimerase | dTDP-4-oxo-6-deoxy-D-glucose <-> dTDP-4-oxo-L-rhamnose | cytosol | 5.1.3.13 | 3443 | -
dTDP-6-deoxy-L-mannose:NADP+ 4-oxidoreductase | NADP + dTDP-rhamnose <-> NADPH + H+ + dTDP-4-oxo-L-rhamnose | cytosol | 1.1.1.133 | 3442 | -
1D-myo-Inositol 3-phosphate phosphohydrolase | H2O + Inositol 3-phosphate -> Phosphate + L-Inositol | cytosol | 3.1.3.25 | 2709 | -
ATP:D-glucose 6-phosphotransferase | ATP + D-Glucose -> ADP + H+ + D-glucose-6-phosphate | cytosol | 2.7.1.1, 2.7.1.2 | 2321 | -